Glycine, serine, alanine, and threonine metabolism in Streptococcus agalactiae CCUG 37740
Subsystem of AGORA2 Streptococcus agalactiae CCUG 37740, a genome-scale metabolic model of Streptococcus agalactiae CCUG 37740, version 2.01. It holds 17 reactions and 18 genes.

1. O3-Acetyl-L-serine acetate-lyase (adding 3,4-dihydroxypyridin-1-yl)
   3,4-Dihydroxypyridine + O-Acetyl-L-serine <=> 3-(3,4-Dihydroxypyridin-1-yl)-L-alanine + Acetate + 2 H+  (cytosol)
   Genes: SAG0063_RS120740 or WP_000262516.1

2. aspartate kinase, irreversible
   L-aspartate + ATP => 4-Phospho-L-aspartate + ADP  (cytosol)
   Genes: 1105260.3.1220.peg

3. aspartate-semialdehyde dehydrogenase, EC 1.2.1.11
   L-Aspartate 4-semialdehyde + NADP+ + phosphate <=> 4-Phospho-L-aspartate + H+ + NADPH  (cytosol)
   Genes: 1105260.3.734_2.peg
   MetaNetX MNXR832

4. choline dehydrogenase, EC 1.1.1.-, 1.1.1.1
   Choline + NAD+ => betaine aldehyde + H+ + NADH  (cytosol)
   Genes: SAG0063_RS117045 or QOR44_RS07990 [WP_001200719.1] or SAG0063_RS117050
   Rhea 33054; KEGG R08557; MetaNetX MNXR96697

5. glycine cleavage complex, EC 2.1.2.10
   S-Aminomethyldihydrolipoylprotein + 5,6,7,8-Tetrahydrofolate => Dihydrolipolprotein + 5,10-Methylenetetrahydrofolate + Ammonium  (cytosol)
   Genes: WP_000685109.1 or SAG0063_RS120235
   MetaNetX MNXR82977

6. Glycine Hydroxymethyltransferase, Reversible, EC 2.1.2.1
   L-serine + 5,6,7,8-Tetrahydrofolate <=> Glycine + H2O + 5,10-Methylenetetrahydrofolate  (cytosol)
   Genes: 1105260.3.715.peg
   Rhea 15484; KEGG R00945; MetaNetX MNXR100142

7. Threonine Aldolase, EC 4.1.2.5
   L-threonine <=> Acetaldehyde + Glycine  (cytosol)
   Genes: 1105260.3.1454.peg
   MetaNetX MNXR5055

8. glycerate dehydrogenase, EC 1.1.1.29
   H+ + 3-hydroxypyruvate + NADH <=> D-glycerate + NAD+  (cytosol)
   Genes: SAG0063_RS120065 or SAG0063_RS120065 or SAG0063_RS120065
   MetaNetX MNXR2769

9. Glycerate dehydrogenase (NADP), EC 1.1.1.79, 1.1.1.81
   H+ + 3-hydroxypyruvate + NADPH <=> D-glycerate + NADP+  (cytosol)
   Genes: SAG0063_RS120065 or SAG0063_RS120065
   MetaNetX MNXR3016

10. homoserine dehydrogenase (NADH), EC 1.1.1.3
   L-homoserine + NAD+ <=> L-Aspartate 4-semialdehyde + H+ + NADH  (cytosol)
   Genes: 1105260.3.670.peg
   MetaNetX MNXR3044

11. homoserine dehydrogenase (NADPH), EC 1.1.1.3
   L-homoserine + NADP+ <=> L-Aspartate 4-semialdehyde + H+ + NADPH  (cytosol)
   Genes: 1105260.3.670.peg
   MetaNetX MNXR3045

12. homoserine kinase, EC 2.7.1.39
   ATP + L-homoserine => ADP + H+ + O-phosphonato-L-homoserine(2-)  (cytosol)
   Genes: 1105260.3.671_6.peg
   Rhea 13988; KEGG R01771; MetaNetX MNXR100737

13. Threonine Synthase, EC 4.2.3.1
   H2O + O-phosphonato-L-homoserine(2-) => phosphate + L-threonine  (cytosol)
   Genes: 1105260.3.884.peg
   KEGG R01466; MetaNetX MNXR104846

14. L-Threonine Deaminase, EC 4.3.1.19
   L-threonine => 2-Oxobutanoate + Ammonium  (cytosol)
   KEGG R00996; MetaNetX MNXR104714

15. 3-Phospho-D-glycerateNAD+ 2-oxidoreductase, EC 1.1.1.95
   3-Phospho-D-glycerate + NAD+ <=> 3-phosphonatooxypyruvate(3-) + H+ + NADH  (cytosol)
   Genes: 1105260.3.623.peg
   MetaNetX MNXR4184

16. Phosphoserine Transaminase, EC 2.6.1.52
   3-phosphonatooxypyruvate(3-) + L-glutamate => 2-Oxoglutarate + O-Phospho-L-serine  (cytosol)
   Genes: 1105260.3.621_2.peg
   Rhea 14332; KEGG R04173; MetaNetX MNXR103225

17. Phosphoserine Phosphatase (L-Serine), EC 3.1.3.3
   H2O + O-Phospho-L-serine => phosphate + L-serine  (cytosol)
   Genes: 1105260.3.214_4.peg
   Rhea 21211; KEGG R00582; MetaNetX MNXR103260

Genes: SAG0063_RS120740, WP_000262516.1, 1105260.3.734_2.peg, 1105260.3.1220.peg, SAG0063_RS117045, QOR44_RS07990, SAG0063_RS117050, WP_000685109.1, SAG0063_RS120235, 1105260.3.715.peg, SAG0063_RS120065, 1105260.3.670.peg, 1105260.3.671_6.peg, 1105260.3.623.peg, 1105260.3.621_2.peg, 1105260.3.214_4.peg, 1105260.3.1454.peg, 1105260.3.884.peg